Toluene degradation in Chlamydia muridarum (strain MoPn / Nigg)
Subsystem of Path2Models BMID000000141733, a genome-scale metabolic model of Chlamydia muridarum (strain MoPn / Nigg). It holds 1 reaction and 1 gene.
The model assigns no subsystems; reactions are grouped by the KEGG pathway of their KEGG reaction, so a group may be only a fragment of its pathway. Arrows are two-way because the pipeline did not curate directions.

- H2O + 3-phenylphenol + NADP(+) <-> H(+) + dioxygen + NADPH + toluene in the intracellular. Toluene,NADPH:oxogen oxidoreductase (3-hydroxylating) (EC 1.14.13.-), encoded by TC_RS04490 [TC0885].